Citric acid cycle in Photorhabdus luminescens NBAII H75HRPL105
Subsystem of AGORA2 Photorhabdus luminescens NBAII H75HRPL105, a genome-scale metabolic model of Photorhabdus luminescens NBAII H75HRPL105, version 2.01. It holds 18 reactions and 20 genes.
Reactions are grouped by the subsystem they have in other AGORA2 strains.

reaction | equation | compartment | EC | gene rule | PMID
ACONTa: aconitase (half-reaction A, Citrate hydro-lyase) | Citrate ⇌ cis-Aconitate + H2O | cytoplasm | 4.2.1.3 | X537_RS02160 | -
ACONTb: aconitase (half-reaction B, Isocitrate hydro-lyase) | cis-Aconitate + H2O ⇌ Isocitrate | cytoplasm | 4.2.1.3 | X537_RS02160 | -
ICL: Isocitrate lyase | Isocitrate → glyoxylate + Succinate | cytoplasm | 4.1.3.1 | X537_RS10940 | -
SUCD1: succinate dehydrogenase | FAD + Succinate ⇌ FADH2 + Fumarate | cytoplasm | 1.3.5.2 | X537_RS04015 or X537_RS04020 or ((X537_RS17410 or X537_RS04030) and (X537_RS04025 or X537_RS17405) and unknown gene) or X537_RS17420 or X537_RS17415 | -
FRD2: fumarate reductase | Fumarate + Menaquinol 8 → Menaquinone 8 + Succinate | cytoplasm | 1.3.99.1 | X537_RS04025 or X537_RS17405 or (unknown gene and X537_RS04020 and X537_RS04015 and X537_RS17415 and X537_RS17420 and unknown gene) or ((X537_RS17405 or X537_RS04025) and (X537_RS17410 or X537_RS04030)) | -
SUCDi: succinate dehydrogenase (irreversible) | Ubiquinone-8 + Succinate → Fumarate + Ubiquinol-8 | cytoplasm | 1.3.5.2 | X537_RS04025 or X537_RS17405 or (unknown gene and X537_RS04015 and X537_RS17415 and X537_RS04020 and X537_RS17420 and unknown gene) or ((X537_RS04025 or X537_RS17405) and (X537_RS04030 or X537_RS17410)) | -
FRD3: fumarate reductase | 2-Demethylmenaquinol 8 + Fumarate → 2-Demethylmenaquinone 8 + Succinate | cytoplasm | 1.3.99.1 | X537_RS04025 or X537_RS17405 or (X537_RS17420 and unknown genes and X537_RS04015 and X537_RS17415 and X537_RS04020) or ((X537_RS17410 or X537_RS04030) and (X537_RS17405 or X537_RS04025)) | -
SUCOAS: succinyl-CoA synthetase (ADP-forming) | ATP + CoA + Succinate ⇌ ADP + phosphate + Succinyl-CoA | cytoplasm | 6.2.1.5 | X537_RS04045 and X537_RS04050 | -
r0556ci: succinyl-CoA:enzyme N6-(dihydrolipoyl)lysine S-succinyltransferase, irreversible | dihydrolipoamide + Succinyl-CoA → S-Succinyldihydrolipoamide + CoA | cytoplasm | - | X537_RS04040 or X537_RS17605 | -
3CARLPDH: 3-Carboxy-1-hydroxypropyl-ThPP:lipoamide | 3-Carboxy-1-hydroxypropyl-ThPP + lipoamide ⇌ S-Succinyldihydrolipoamide + Thiamine diphosphate | cytoplasm | 1.2.4.2 | X537_RS04035 | -
r0163c: 2-oxoglutarate dehydrogenase | 2-Oxoglutarate + H+ + Thiamine diphosphate → 3-Carboxy-1-hydroxypropyl-ThPP + CO2 | cytoplasm | 1.2.4.2 | X537_RS04035 | -
FRD7: fumarate reductase | Fumarate + Ubiquinol-8 → Ubiquinone-8 + Succinate | cytoplasm | 1.3.99.1 | - | -
FUM: Fumarase | Fumarate + H2O ⇌ L-malate | cytoplasm | 4.2.1.2 | X537_RS05965 | -
MDH: Malate Dehydrogenase | L-malate + NAD+ ⇌ H+ + NADH + Oxaloacetate | cytoplasm | 1.1.1.299, 1.1.1.37 | X537_RS13975 | -
OAASr: Oxaloacetate synthase, reversible | Citrate + CoA + H+ ⇌ Acetyl-CoA + H2O + Oxaloacetate | cytoplasm | 2.3.3.1, 2.3.3.3, 4.1.3.7 | X537_RS04010 | -
PPCK: phosphoenolpyruvate carboxykinase | ATP + Oxaloacetate → ADP + CO2 + Phosphoenolpyruvate | cytoplasm | 4.1.1.49 | X537_RS07295 | -
ME1: malic enzyme (NAD) | L-malate + NAD+ → CO2 + NADH + Pyruvate | cytoplasm | 1.1.1.38 | X537_RS02285 | -
SUCD4: succinate dehyrdogenase | FADH2 + Ubiquinone-8 ⇌ FAD + Ubiquinol-8 | cytoplasm | 1.3.99.1 | ((X537_RS04030 or X537_RS17410) and (X537_RS04025 or X537_RS17405)) or X537_RS04015 or X537_RS04020 | -